Pathway: Sulfur metabolism - Alteromonas mediterranea MED64
KEGG pathway amag00920
Organism: Alteromonas mediterranea MED64 (Prokaryotes > Bacteria > other Gammaproteobacteria > Alteromonas)
Genes are placed on KEGG's reference pathway by orthology. The organism may not use every step.
Class: Metabolism > Energy metabolism

## Assimilatory sulfate reduction, sulfate => H2S (module M00176, complete in this genome)
1) Sulfate <=> Adenylyl sulfate. ATP + Sulfate <=> Diphosphate + Adenylyl sulfate (R00529, EC 2.7.7.4). Catalysed by sulfate adenylyltransferase subunit 1: I533_06230; sulfate adenylyltransferase subunit 2: I533_06245.
2) Adenylyl sulfate => 3'-Phosphoadenylyl sulfate. ATP + Adenylyl sulfate <=> ADP + 3'-Phosphoadenylyl sulfate (R00509, EC 2.7.1.25). Catalysed by adenylylsulfate kinase: I533_06240.
3) 3'-Phosphoadenylyl sulfate => Sulfite. Thioredoxin + 3'-Phosphoadenylyl sulfate <=> Thioredoxin disulfide + Sulfite + Adenosine 3',5'-bisphosphate (R02021, EC 1.8.4.8). Catalysed by phosphoadenosine phosphosulfate reductase: I533_15815.
4) Sulfite <=> Hydrogen sulfide. Hydrogen sulfide + 3 NADP+ + 3 H2O <=> Sulfite + 3 NADPH + 3 H+ (R00858, EC 1.8.1.2). Catalysed by sulfite reductase (NADPH) flavoprotein alpha-component: I533_15825; sulfite reductase (NADPH) hemoprotein beta-component: I533_15820.

## Cysteine biosynthesis, serine => cysteine (module M00021, complete in this genome)
1) L-Serine => O-Acetyl-L-serine. L-Serine + Acetyl-CoA <=> O-Acetyl-L-serine + CoA (R00586, EC 2.3.1.30). Catalysed by serine O-acetyltransferase: I533_00905, I533_07800, I533_13035.
2) O-Acetyl-L-serine + Hydrogen sulfide => L-Cysteine. O-Acetyl-L-serine + Hydrogen sulfide <=> L-Cysteine + Acetate (R00897, EC 2.5.1.47). Catalysed by cysteine synthase: I533_05825, I533_05915, I533_10645.

## Further reactions
- 3-(Methylthio)propanoyl-CoA => 3-(Methylthio)acryloyl-CoA. 3-(Methylthio)propanoyl-CoA + Acceptor <=> 3-(Methylthio)acryloyl-CoA + Reduced acceptor (R11130, EC 1.3.99.41). Catalysed by 3-(methylsulfanyl)propanoyl-CoA dehydrogenase: I533_03275, I533_08415, I533_11530.
- 3'-Phosphoadenylyl sulfate => Adenylyl sulfate. 3'-Phosphoadenylyl sulfate + H2O <=> Adenylyl sulfate + Orthophosphate (R00508, EC 3.1.3.7). Catalysed by 3'(2'), 5'-bisphosphate nucleotidase: I533_06235, I533_18650.
- Hydrogen sulfide => Polysulfide. n Hydrogen sulfide + n Quinone <=> Polysulfide + n Hydroquinone (R10152, EC 1.8.5.4). Catalysed by sulfide:quinone oxidoreductase: I533_00410.
- Thiosulfate => Sulfite. Thiosulfate + Cyanide ion <=> Sulfite + Thiocyanate (R01931, EC 2.8.1.1). Catalysed by thiosulfate/3-mercaptopyruvate sulfurtransferase: I533_10180; thiosulfate sulfurtransferase: I533_00310.
- L-Homoserine => O-Succinyl-L-homoserine. Succinyl-CoA + L-Homoserine <=> CoA + O-Succinyl-L-homoserine (R01777, EC 2.3.1.46). Catalysed by homoserine O-acetyltransferase/O-succinyltransferase: I533_07015; homoserine O-succinyltransferase/O-acetyltransferase: I533_05090.

## Modules complete in this genome
- Cysteine biosynthesis, serine => cysteine (M00021)
- Assimilatory sulfate reduction, sulfate => H2S (M00176)
